Phosphotransferase system (PTS) - Streptomyces sp. PBH53
KEGG pathway stpb02060
Organism: Streptomyces sp. PBH53 (Prokaryotes > Bacteria > Actinomycetota > Streptomyces)
The steps and any description are KEGG's general ones. This genome's genes are matched to them by orthology.
Class: Environmental Information Processing > Membrane transport

Interactions and regulation (reference wiring, genes placed by orthology):
* QR97_30245 [ptsI] activates QR97_23730 [ptsH] by phosphorylation.
* QR97_23730 [ptsH] activates QR97_30250 [crr], QR97_01245 [nagE]/QR97_01250 [nagE] and QR97_00560 [manP] by phosphorylation.
* QR97_30250 [crr] is linked to D-Glucose 6-phosphate (relation type not given).
* QR97_01245 [nagE]/QR97_01250 [nagE] is linked to N-Acetyl-D-glucosamine 6-phosphate (relation type not given).
* QR97_30250 [crr] is linked to Maltose 6'-phosphate/D-Glucose 6-phosphate (relation type not given).
* QR97_30250 [crr] is linked to Arbutin 6-phosphate/Salicin 6-phosphate/6-Phospho-beta-D-glucosyl-(1,4)-D-glucose (relation type not given).
* QR97_30250 [crr] is linked to N-Acetylmuramic acid 6-phosphate (relation type not given).
* QR97_30250 [crr] is linked to alpha,alpha'-Trehalose 6-phosphate (relation type not given).
* QR97_00560 [manP] activates D-Mannose 6-phosphate by phosphorylation.
* QR97_23730 [ptsH] activates QR97_24445 [fruA] by phosphorylation.
* D-Glucose is linked to QR97_30250 [crr] (relation type not given).
* QR97_21240 [fruK] is linked to beta-D-Fructose 1,6-bisphosphate (relation type not given).
* N-Acetyl-D-glucosamine is linked to QR97_01245 [nagE]/QR97_01250 [nagE] (relation type not given).
* Maltose/D-Glucose is linked to QR97_30250 [crr] (relation type not given).
* Arbutin/Salicin/Cellobiose is linked to QR97_30250 [crr] (relation type not given).
* alpha,alpha-Trehalose is linked to QR97_30250 [crr] (relation type not given).
* N-Acetylmuramate is linked to QR97_30250 [crr] (relation type not given).
* D-Mannose activates QR97_00560 [manP] by phosphorylation.

Genes:
* QR97_30245: phosphoenolpyruvate-protein phosphotransferase [K08483; EC 2.7.3.9]
* QR97_23730: phosphocarrier protein HPr [K02784]
* QR97_30250: PTS glucose transporter subunit IIA [K02777; EC 2.7.1.-]
* QR97_01245: PTS sugar transporter subunit IIA [K02804; EC 2.7.1.193]
* QR97_01250: PTS lactose transporter subunit IIC [K02804; EC 2.7.1.193]
* QR97_00560: PTS fructose transporter subunit IIC [K25814; EC 2.7.1.191]
* QR97_24445: PTS lactose transporter subunit IIC [K02770; EC 2.7.1.202]
* QR97_21240: phosphofructokinase [K00882; EC 2.7.1.56]
